One subsystem of Achromobacter xylosoxidans GCA_013282255.1 (cristalzucsd/Achromobacter_xylosoxidans), a genome-scale metabolic model of Achromobacter xylosoxidans: 19 reactions and 24 genes.
The model file names no subsystems; reactions are grouped by the subsystem or pathway that their identifiers have in BiGG, VMH, KEGG or MetaCyc, so a group may be only a fragment of its pathway.

- D-Fructose 1,6-bisphosphate + H2O → Phosphate + D-Fructose 6-phosphate in the cytoplasm. Fructose-bisphosphatase (EC 3.1.3.11), encoded by G_QKI77393__46__1.
- D-Glucose 6-phosphate ⇌ D-Fructose 6-phosphate in the cytoplasm. Glucose-6-phosphate isomerase (EC 5.3.1.9), encoded by G_QKI74092__46__1 or G_QKI74959__46__1.
- D-Fructose 6-phosphate ⇌ Glyceraldehyde 3-phosphate + Dihydroxyacetone in the cytoplasm. Fructose 6-phosphate aldolase (EC 4.1.2), encoded by G_QKI78958__46__1.
- D-Fructose 1,6-bisphosphate ⇌ Dihydroxyacetone phosphate + Glyceraldehyde 3-phosphate in the cytoplasm. Fructose-bisphosphate aldolase (EC 4.1.2.13), encoded by G_QKI74532__46__1.
- Dihydroxyacetone phosphate ⇌ Glyceraldehyde 3-phosphate in the cytoplasm. Triose-phosphate isomerase (EC 5.3.1.1), encoded by G_QKI76939__46__1.
- Nicotinamide adenine dinucleotide + Glyceraldehyde 3-phosphate + Phosphate ⇌ 3-Phospho-D-glyceroyl phosphate + H+ + Nicotinamide adenine dinucleotide - reduced in the cytoplasm. Glyceraldehyde-3-phosphate dehydrogenase (EC 1.2.1.12, 1.2.1.59), encoded by G_QKI74575__46__1.
- 3-Phospho-D-glycerate + ATP ⇌ 3-Phospho-D-glyceroyl phosphate + ADP in the cytoplasm. Phosphoglycerate kinase (EC 2.7.2.3), encoded by G_QKI74574__46__1.
- H+ + ATP + D-Glucose 1-phosphate → ADPglucose + Diphosphate in the cytoplasm. Glucose-1-phosphate adenylyltransferase (EC 2.7.7.27), no gene assigned.
- ADPglucose → H+ + ADP + Glycogen in the cytoplasm. Glycogen synthase (ADPGlc) (EC 2.4.1.21), encoded by G_QKI73986__46__1.
- Glycogen → Branching glycogen in the cytoplasm. 1,4-alpha-glucan branching enzyme (glycogen -> bglycogen) (EC 2.4.1.18), encoded by G_QKI73988__46__1.
- Branching glycogen → Glycogen in the cytoplasm. Glycogen debranching enzyme (bglycogen -> glycogen) (EC 2.4.1.18), encoded by G_QKI73988__46__1.
- D-Glucose 1-phosphate + H2O → Phosphate + D-Glucose in the cytoplasm. Glucose-1-phosphatase (EC 3.1.3.10), no gene assigned.
- D-Glycerate 2-phosphate ⇌ Phosphoenolpyruvate + H2O in the cytoplasm. Enolase (EC 4.2.1.11), encoded by G_QKI77150__46__1 or G_QKI78756__46__1.
- Phosphoenolpyruvate + H+ + ADP → ATP + Pyruvate in the cytoplasm. Pyruvate kinase (EC 2.7.1.40), encoded by G_QKI76560__46__1.
- ATP + H2O + Pyruvate → Phosphoenolpyruvate + 2 H+ + Phosphate + AMP in the cytoplasm. Phosphoenolpyruvate synthase (EC 2.7.9.2), encoded by G_QKI78039__46__1 or G_QKI77654__46__1 or G_QKI77909__46__1.
- Nicotinamide adenine dinucleotide + Pyruvate + Coenzyme A → Acetyl-CoA + Nicotinamide adenine dinucleotide - reduced + CO2 in the cytoplasm. Pyruvate dehydrogenase (EC 1.8.1.4, 1.2.1.51, 1.2.4.1, 2.3.1.12), encoded by (G_QKI79628__46__1 or G_QKI77752__46__1 or G_QKI77752__46__1 or G_QKI77949__46__1 or G_QKI77949__46__1) and G_QKI77950__46__1 and G_QKI77951__46__1 and G_QKI75263__46__1.
- H2O + D-Glucose 1-phosphate → D-Glucose + Phosphate in the periplasm. Glucose-1-phosphatase (EC 3.1.3.10), no gene assigned.
- D-Glycerate 2-phosphate ⇌ 3-Phospho-D-glycerate in the cytoplasm. Phosphoglycerate mutase (EC 5.4.2.1, 5.4.2.11, 5.4.2.12), encoded by G_QKI75355__46__1.
- H2O + D-Glucose 6-phosphate → Phosphate + D-Glucose in the cytoplasm. Glucose-6-phosphate phosphatase (EC 3.1.3.9, 3.1.3.58), encoded by G_QKI78700__46__1.

Subsystem: Glycolysis / Gluconeogenesis